One subsystem of Path2Models BMID000000142120, a genome-scale metabolic model of Mycoplasma pneumoniae M129-B7: 5 reactions and 4 genes.
The model assigns no subsystems; reactions are grouped by the KEGG pathway of their KEGG reaction, so a group may be only a fragment of its pathway. Arrows are two-way because the pipeline did not curate directions.

1. UTP:alpha-D-glucose-1-phosphate uridylyltransferase, EC 2.7.7.9
   H(+) + diphosphate(3-) + UDP-D-glucose(2-) ⇌ H(+) + UTP (3-) + alpha-D-glucose 1-phosphate(2-)  (intracellular)
   Genes: MetaCyc_GJ6Z_713_MONOMER

2. alpha-D-Glucose 1-phosphate 1,6-phosphomutase, EC 5.4.2.10, 5.4.2.2, 5.4.2.5, 5.4.2.6, 5.4.2.8
   alpha-D-glucose 6-phosphate(2-) ⇌ alpha-D-glucose 1-phosphate(2-)  (intracellular)
   Genes: MetaCyc_GJ6Z_68_MONOMER

3. UTP:alpha-D-galactose-1-phosphate uridylyltransferase, EC 2.7.7.10
   H(+) + diphosphate(3-) + UDP-alpha-D-galactose ⇌ H(+) + UTP (3-) + alpha-D-galactose 1-phosphate(2-)  (intracellular)
   Genes: MetaCyc_GJ6Z_713_MONOMER

4. UDP-glucose 4-epimerase, EC 5.1.3.2
   UDP-D-glucose(2-) ⇌ UDP-alpha-D-galactose  (intracellular)
   Genes: MetaCyc_GJ6Z_264_MONOMER

5. UDP-D-galactopyranose furanomutase, EC 5.4.99.9
   UDP-alpha-D-galactose ⇌ UDP-alpha-D-galactofuranose  (intracellular)
   Genes: MetaCyc_GJ6Z_285_MONOMER

Subsystem: Galactose metabolism